KBase model GCF_001618885.1, a genome-scale metabolic model of Staphylococcus condimenti: subsystems with one or two reactions
The model file names no subsystems; reactions are grouped by the subsystem or pathway that their identifiers have in BiGG, VMH, KEGG or MetaCyc, so a group may be only a fragment of its pathway.

- H2O + Isochorismate => Pyruvate + 2,3-Dihydroxy-2,3-dihydrobenzoate in the cytosol. Isochorismate pyruvate-hydrolase (EC 3.3.2.1), encoded by A4G25_RS11625.
Subsystem: Biosynthesis of siderophore group nonribosomal peptides

- S-Ribosylhomocysteine => Homocysteine + 4-5-dihydroxy-2-3-pentanedione in the cytosol. S-ribosylhomocysteine lyase (EC 4.4.1.21), encoded by A4G25_RS11980.
Subsystem: S-adenosyl-L-methionine cycle I

- Glycerol-3-phosphate + Ubiquinone-8 => Glycerone-phosphate + Ubiquinol-8 in the cytosol. sn-glycerol 3-phosphate:ubiquinone-8 oxidoreductase (EC 1.1.5.3, 1.1.99.5), encoded by A4G25_RS02715.
- Glycerol-3-phosphate + 2-Demethylmenaquinone 8 => Glycerone-phosphate + 2-Demethylmenaquinol 8 in the cytosol. anaerobic glycerol-3-phosphate dehydrogenase (EC 1.1.5.3, 1.1.99.5), encoded by A4G25_RS02715.
Subsystem: glycerol-3-phosphate to cytochrome bo oxidase electron transfer

- H2O + PPi => 2 Phosphate + H+ in the cytosol. diphosphate phosphohydrolase (EC 3.6.1.1), encoded by A4G25_RS12610.
Subsystem: (aminomethyl)phosphonate degradation

- L-Serine + Homocysteine <=> H2O + Cystathionine in the cytosol. L-Serine hydro-lyase (adding homocysteine) (EC 4.2.1.22), encoded by A4G25_RS07305.
Subsystem: Methionine Metabolism

- H2S2O3 + O-Acetyl-L-serine + trdrd => Acetate + H+ + Sulfite + L-Cysteine + trdox in the cytosol. O3-acetyl-L-serine:thiosulfate 2-amino-2-carboxyethyltransferase (reducing, L-cysteine-forming) (EC 2.5.1.47, 2.5.1.49), encoded by A4G25_RS06925.
Subsystem: Cysteine Metabolism

- ATP + Acetate <=> ADP + Acetylphosphate in the cytosol. ATP:acetate phosphotransferase (EC 2.7.2.1, 2.7.2.15), encoded by A4G25_RS00925.
- Phosphate + Acetyl-CoA <=> CoA + Acetylphosphate in the cytosol. acetyl-CoA:phosphate acetyltransferase (EC 2.3.1.8), encoded by A4G25_RS06470.
Subsystem: Taurine and hypotaurine metabolism

- NADH + O2 + 2 H+ + 1-Hydroxy-2-naphthoate => H2O + NAD + CO2 + 1,2-Naphthalenediol in the cytosol. 1-hydroxy-2-naphthoate,NADH:oxygen oxidoreductase (2-hydroxylating, decarboxylating) (EC 1.14.13.1, 1.14.13.135), encoded by A4G25_RS11135.
Subsystem: Polycyclic aromatic hydrocarbon degradation

- H2O + Inositol 1-phosphate => Phosphate + L-Inositol in the cytosol. 1D-myo-Inositol 1-phosphate phosphohydrolase (EC 3.1.3.25), encoded by A4G25_RS04050.
- H2O + Inositol 4-phosphate => Phosphate + L-Inositol in the cytosol. 1D-myo-Inositol 4-phosphate phosphohydrolase (EC 3.1.3.25), encoded by A4G25_RS04050.
Subsystem: Inositol phosphate metabolism

- S-Dihydroorotate + Menaquinone 8 => Orotate + Menaquinol 8 in the cytosol. dihydroorotic acid (menaquinone-8) (EC 1.3.3.1), encoded by A4G25_RS03295 and A4G25_RS03290.
Subsystem: Purine and Pyrimidine Biosynthesis

- NAD + (S)-3-Hydroxybutyryl-CoA <=> NADH + H+ + Acetoacetyl-CoA in the cytosol. (S)-3-Hydroxybutanoyl-CoA:NAD+ oxidoreductase (EC 1.1.1.211, 1.1.1.35), encoded by A4G25_RS07285 and A4G25_RS10885 and A4G25_RS08180 and A4G25_RS07405.
- 2 Acetyl-CoA <=> CoA + Acetoacetyl-CoA in the cytosol. Acetyl-CoA:acetyl-CoA C-acetyltransferase (EC 2.3.1.9), encoded by (A4G25_RS08175 and A4G25_RS10715) or A4G25_RS10715.
Subsystem: Fatty Acid Degradation

- UDP-N-acetyl-D-mannosamine + Undecaprenyl diphospho N-acetyl-glucosamine <=> UDP + N-Acetyl-beta-D-mannosaminyl-1,4-N-acetyl-D- glucosaminyldiphosphoundecaprenol in the cytosol. UDP-N-acetyl-D-mannosamine:N-acetyl-beta-D-glucosaminyldiphosphoundecaprenol beta-1,4-N-acetylmannosaminyltransferase (EC 2.4.1.187), encoded by A4G25_RS06280.
Subsystem: poly(ribitol phosphate) wall teichoic acid biosynthesis I (B. subtilis)

- H2O + Phosphonoacetaldehyde => Phosphate + H+ + Acetaldehyde in the cytosol. 2-Phosphonoacetaldehyde phosphonohydrolase (EC 3.11.1.1), encoded by A4G25_RS03030.
Subsystem: Phosphonate and phosphinate metabolism

- Glycerol [cytosol] <=> Glycerol [extracellular space]. glycerol transport in/out via diffusion reversible, encoded by A4G25_RS02725.
Subsystem: glycerol degradation I

- Isopentenyldiphosphate + all-trans-Hexaprenyl diphosphate => PPi + H+ + all-trans-Heptaprenyl diphosphate in the cytosol. trans-hexaprenyltranstransferase (EC 2.5.1.-, 2.5.1.30), encoded by A4G25_RS01950 and A4G25_RS01960.
Subsystem: Teichoic acid biosynthesis

- Glycerol-3-phosphate + strcoa => CoA + 1-octadecanoyl-sn-glycerol 3-phosphate in the cytosol. acyl-CoA:sn-glycerol-3-phosphate 1-O-acyltransferase (EC 2.3.1.15), encoded by A4G25_RS02500 and A4G25_RS03125.
Subsystem: superpathway of phospholipid biosynthesis I (bacteria)

- Sedoheptulose 1,7-bisphosphate <=> Glycerone-phosphate + D-Erythrose4-phosphate in the cytosol. Sedoheptulose 1,7-bisphosphate D-glyceraldehyde-3-phosphate-lyase (EC 4.1.2.-, 4.1.2.13), encoded by A4G25_RS12025 or A4G25_RS09485.
- D-fructose-6-phosphate + Glyceraldehyde3-phosphate <=> D-Xylulose5-phosphate + D-Erythrose4-phosphate in the cytosol. D-Fructose 6-phosphate:D-glyceraldehyde-3-phosphate glycolaldehyde transferase (EC 2.2.1.1), encoded by A4G25_RS02550.
Subsystem: Carbon fixation in photosynthetic organisms

- ATP + NH3 + Undecaprenyl-diphospho-N-acetylmuramoyl-(N-acetylglucosamine)-L-alanyl-D-glutamyl-L-lysyl-D-alanyl-D-alanine => ADP + Phosphate + H+ + Undecaprenyl-diphospho-N-acetylmuramoyl-(N-acetylglucosamine)-L-alanyl-D-glutaminyl-L-lysyl-D-alanyl-D-alanine in the cytosol. Undecaprenyl-diphospho-N-acetylmuramoyl-(N-acetylglucosamine)- (EC 6.3.1.2), encoded by A4G25_RS02675.
Subsystem: Peptidoglycan Metabolism

- H2O + Benzamide => NH3 + Benzoate in the cytosol. Acylamide aminohydrolase (EC 3.5.1.4), encoded by A4G25_RS12475.
- H2O + 4-Nitrophenyl phosphate => Phosphate + PNP in the cytosol. 4-Nitrophenyl phosphate phosphohydrolase (EC 3.1.3.1, 3.1.3.2, 3.1.3.41), encoded by A4G25_RS06000 and A4G25_RS06495.
Subsystem: Aminobenzoate degradation

- H2O + Acetyl-CoA + Acetoacetyl-CoA => CoA + H+ + HMG-CoA in the cytosol. acetyl-CoA:acetoacetyl-CoA C-acetyltransferase (thioester-hydrolysing, carboxymethyl-forming) (EC 2.3.3.10, 4.1.3.5), encoded by A4G25_RS10710.
Subsystem: Synthesis and degradation of ketone bodies

- fe3 [extracellular space] => fe3 [cytosol]. FE3t4, encoded by A4G25_RS09110 and A4G25_RS09105.
- K+ [extracellular space] <=> K+ [cytosol]. Potassium uptake (EC 1.A.1.-.-), encoded by A4G25_RS07745.
Subsystem: Transport, Outer Membrane Porin

- H+ [extracellular space] + Uridine [extracellular space] <=> H+ [cytosol] + Uridine [cytosol]. Uridine permease, encoded by A4G25_RS06780.
Subsystem: Transport, periplasmatic

- ATP + Lipoate <=> PPi + Lipoyl-AMP in the cytosol. ATP:lipoate adenylyltransferase (EC 2.7.7.63), encoded by A4G25_RS04710.
Subsystem: Lipoic acid metabolism

- 2 H+ + 2 O2- => O2 + H2O2 in the cytosol. Superoxide:superoxide oxidoreductase (EC 1.15.1.1), encoded by A4G25_RS01590 or A4G25_RS01590.
Subsystem: superoxide radicals degradation

- H2O + GTP => Formate + H+ + 7,8-Dihydroneopterin 3'-triphosphate in the cytosol. GTP 7,8-8,9-dihydrolase (EC 3.5.4.16), encoded by A4G25_RS06530.
- 1-4-Dihydroxy-2-naphthoate + Farnesylfarnesylgeraniol => CO2 + PPi + 2-Demethylmenaquinol 8 in the cytosol. 1,4-dihydroxy-2-naphthoate octaprenyltransferase (EC 2.5.1.74), no gene assigned.
Subsystem: superpathway of chorismate metabolism

- L-Malate + Ubiquinone-8 => Oxaloacetate + Ubiquinol-8 in the cytosol. FAD-dependent malate dehydrogenase (EC 1.1.5.4, 1.1.99.16), encoded by A4G25_RS08835 and A4G25_RS10810.
Subsystem: TCA cycle VII (acetate-producers)

- NADH + O2 + 2 H+ + SALC => H2O + NAD + CO2 + Catechol in the cytosol. salicylate,NADH:oxygen oxidoreductase (1-hydroxylating, decarboxylating) (EC 1.14.13.1), encoded by A4G25_RS11135.
Subsystem: Dioxin degradation

- NADH [cytosol] + 4.5 H+ [cytosol] + Ubiquinone-8 [cytosol] <=> NAD [cytosol] + 3.5 H+ [extracellular space] + Ubiquinol-8 [cytosol]. NADH dehydrogenase (ubiquinone-8 & 3.5 protons) (EC 1.6.5.3), encoded by A4G25_RS09720.
Subsystem: Oxidoreduction of electron transfer metabolites

- Isopentenyldiphosphate + Farnesyldiphosphate => PPi + H+ + trans,trans,cis-Geranylgeranyl diphosphate in the cytosol. Farnesyl diphosphate:Isopentenyl diphosphate farnesyl cistransferase (EC 2.5.1.-), encoded by A4G25_RS02955.
Subsystem: rubber biosynthesis

- Phosphoenolpyruvate + Glycerone <=> Pyruvate + Glycerone-phosphate in the cytosol. Phosphoenolpyruvate:glycerone phosphotransferase (EC 2.7.1.121), encoded by A4G25_RS09650 or A4G25_RS09650 or A4G25_RS09645 or A4G25_RS09640.
Subsystem: glycerol degradation V

- H2O + Cys-Gly <=> Glycine + L-Cysteine in the cytosol. L-cysteinylglycine dipeptidase (EC 3.4.11.1, 3.4.11.2, 3.4.11.23), encoded by (A4G25_RS00035 and A4G25_RS12745) or A4G25_RS05195 or A4G25_RS01705.
- L-Glutamate + Cys-Gly => H2O + GSH in the cytosol. glutathione gamma-glutamylaminopeptidase (EC 2.3.2.2, 3.4.19.13), no gene assigned.
Subsystem: Glutathione metabolism

- NAD + 6-Phospho-D-gluconate <=> NADH + CO2 + D-Ribulose5-phosphate in the cytosol. rxn11040 (EC 1.1.1.343, 1.1.1.44), encoded by A4G25_RS01805.
Subsystem: heterolactic fermentation

- ADP [cytosol] + Phosphate [cytosol] + 4 H+ [extracellular space] <=> H2O [cytosol] + ATP [cytosol] + 3 H+ [cytosol]. F(1)-ATPase (EC 3.6.3.14, 7.1.2.2), encoded by A4G25_RS12100 and A4G25_RS12140 and A4G25_RS12125 and A4G25_RS12135 and A4G25_RS12120 and A4G25_RS12130.
Subsystem: ATP biosynthesis

- S-Adenosyl-L-methionine + 8-Amino-7-oxononanoate <=> 7-8-Diaminononanoate + S-Adenosyl-4-methylthio-2-oxobutanoate in the cytosol. S-Adenosyl-L-methionine:8-amino-7-oxononanoate aminotransferase (EC 2.6.1.62), encoded by A4G25_RS09065.
- ATP + CO2 + 7-8-Diaminononanoate => ADP + Phosphate + 3 H+ + Dethiobiotin in the cytosol. 7,8-Diaminononanoate:carbon-dioxide cyclo-ligase (EC 6.3.3.3), encoded by A4G25_RS09060.
Subsystem: Biotin metabolism

- S-Adenosyl-L-methionine + UroporphyrinogenIII <=> S-Adenosyl-homocysteine + H+ + Precorrin 1 in the cytosol. S-adenosyl-L-methionine:uroporphyrinogen-III C-methyltransferase (EC 2.1.1.107), encoded by A4G25_RS10665 and A4G25_RS07430.
- S-Adenosyl-L-methionine + Precorrin 1 <=> S-Adenosyl-homocysteine + Precorrin 2 in the cytosol. S-adenosyl-L-methionine:precorrin-1 C-methyltransferase (EC 2.1.1.107), encoded by A4G25_RS10665 and A4G25_RS07430.
Subsystem: adenosylcobalamin biosynthesis II (aerobic)

- 2,4-Dihydroxyhept-2-enedioate => H2O + 2-Oxohept-3-enedioate in the cytosol. rxn02883 (EC 4.2.1.-), encoded by A4G25_RS07575.
Subsystem: Tyrosine metabolism

- D-Lactate + Ubiquinone-8 => Pyruvate + Ubiquinol-8 in the cytosol. D-lactate dehydrogenase (EC 1.1.-.-, 1.1.2.4, 1.1.5.-), encoded by A4G25_RS10275 and A4G25_RS09605.
Subsystem: superpathway of methylglyoxal degradation

- NADH + H+ + Ubiquinone-8 => NAD + Ubiquinol-8 in the cytosol. dihydronicotinamide adenine dinucleotide-coenzyme Q reductase (EC 1.6.5.2, 1.6.5.3, 1.6.5.9), encoded by A4G25_RS05215 and A4G25_RS05200.
- Succinate + Ubiquinone-8 <=> Fumarate + Ubiquinol-8 in the cytosol. fumarate reductase complex (i.e. FRD, involved in anaerobic respiration, repressed in aerobic respiration) (EC 1.3.5.1, 1.3.99.1), encoded by A4G25_RS03885 or A4G25_RS03890 or (A4G25_RS03885 and A4G25_RS03880).
Subsystem: aerobic respiration I (cytochrome c)

- Isopentenyldiphosphate + Geranylgeranyl diphosphate => PPi + H+ + pendp in the cytosol. geranylgeranyl-diphosphate:isopentenyl-diphosphate transtransferase (EC 2.5.1.81), encoded by A4G25_RS01960 or A4G25_RS01950.
Subsystem: ophiobolin F biosynthesis

- UDP-N-acetylglucosamine + Undecaprenylphosphate <=> UMP + Undecaprenyl diphospho N-acetyl-glucosamine in the cytosol. UDP-N-acetyl-D-glucosamine:undecaprenyl-phosphate N-acetyl-D-glucosamine phosphotransferase (EC 2.7.8.33), encoded by A4G25_RS05695.
Subsystem: enterobacterial common antigen biosynthesis

- Isopentenyldiphosphate + pendp => PPi + H+ + all-trans-Hexaprenyl diphosphate in the cytosol. PPTT (EC 2.5.1.-, 2.5.1.33), encoded by A4G25_RS01960 or A4G25_RS01950.
Subsystem: Quinone Biosynthesis

- H2O + Pyruvate + Ubiquinone-8 => CO2 + Acetate + Ubiquinol-8 in the cytosol. pyruvic (cytochrome b1) dehydrogenase (EC 1.2.2.2, 1.2.5.1), encoded by A4G25_RS10195 or A4G25_RS10195.
Subsystem: pyruvate to cytochrome bo oxidase electron transfer

- ATP + CoA + ocdca => PPi + AMP + H+ + strcoa in the cytosol. acyl-coenzyme A ligase (EC 6.2.1.3), encoded by A4G25_RS09770 and A4G25_RS08190.
- ATP + CoA + Myristic acid => PPi + AMP + H+ + Myristoyl-CoA in the cytosol. acyl-coenzyme A ligase (EC 6.2.1.3), encoded by A4G25_RS09770 and A4G25_RS08190.
Subsystem: long-chain fatty acid activation

- NAD + 3-Hydroxyisobutyrate <=> NADH + H+ + 3-Oxo-2-methylpropanoate in the cytosol. 3-Hydroxy-2-methylpropanoate:NAD+ oxidoreductase (EC 1.1.1.31), encoded by A4G25_RS07285 and A4G25_RS08180 and A4G25_RS10885 and A4G25_RS07405.
- NAD + 2-Isopropylmalate => NADH + CO2 + 4MOP in the cytosol. 3-isopropylmalate dehydrogenase, no gene assigned.
Subsystem: Valine, leucine, and isoleucine metabolism

- CO2 + H+ + Succinyl-CoA + Reducedferredoxin <=> CoA + 2-Oxoglutarate + Oxidizedferredoxin in the cytosol. 2-oxoglutarate synthase (rev) (EC 1.2.7.3), encoded by A4G25_RS02780 or A4G25_RS02775.
Subsystem: Central Metabolism

- Fumarate + FADH2 => FAD + Succinate + H+ in the cytosol. Succinate:(acceptor) oxidoreductase (EC 1.3.99.1), encoded by A4G25_RS03880 and A4G25_RS03890 and A4G25_RS03885.
Subsystem: Carbon fixation pathways in prokaryotes

- NAD + CoA + 2-Oxoglutarate <=> NADH + CO2 + Succinyl-CoA in the cytosol. 2-Oxoglutarate dehydrogenase complex (EC 1.2.1.M9, 1.2.4.2, 1.8.1.4), encoded by A4G25_RS02190 or A4G25_RS02195.
Subsystem: superpathway of cytosolic glycolysis (plants), pyruvate dehydrogenase and TCA cycle

- H+ [extracellular space] + K+ [cytosol] <=> H+ [cytosol] + K+ [extracellular space]. potassium transport out via proton antiport (EC 2.A.37.-.-), encoded by A4G25_RS05455 or A4G25_RS04805 or A4G25_RS04150.
Subsystem: Channel-type facilitator

- H2O + Acrylamide => NH3 + Acrylate in the cytosol. AMID5 (EC 3.5.1.4), encoded by A4G25_RS12475.
Subsystem: Styrene degradation

- AMP + Triphosphate <=> ADP + PPi in the cytosol. adenylate kinase (Inorganic triphosphate), encoded by A4G25_RS11550.
Subsystem: Nucleotide Metabolism

- Arsenite [cytosol] <=> Arsenite [extracellular space]. arsenite transporter via uniport, encoded by A4G25_RS04345.
Subsystem: arsenic detoxification (mammals)

- S-Dihydroorotate + Ubiquinone-8 => Orotate + Ubiquinol-8 in the cytosol. (S)-dihydroorotate:quinone oxidoreductase (EC 1.3.3.1, 1.3.5.2), encoded by A4G25_RS03295 and A4G25_RS03290.
Subsystem: superpathway of histidine, purine, and pyrimidine biosynthesis

- H2O + Indole-3-acetamide => NH3 + Indoleacetate in the cytosol. Indole-3-acetamide amidohydrolase (EC 3.5.1.4), encoded by A4G25_RS12475.
Subsystem: Tryptophan metabolism

- ATP + Sedoheptulose7-phosphate <=> ADP + H+ + Sedoheptulose 1,7-bisphosphate in the cytosol. ATP:Sedoheptulose 7-phosphate 1-phosphotransferase (EC 2.7.1.11), encoded by A4G25_RS00985.
Subsystem: sedoheptulose bisphosphate bypass

- Pyruvate + H+ <=> CO2 + Acetaldehyde in the cytosol. pyruvate carboxy-lyase (acetaldehyde-forming) (EC 4.1.1.1), encoded by A4G25_RS09380.
Subsystem: pyruvate fermentation to ethanol II

- NADP + D-glucose-6-phosphate <=> NADPH + H+ + 6-phospho-D-glucono-1-5-lactone in the cytosol. D-glucose-6-phosphate:NADP+ 1-oxidoreductase (EC 1.1.1.363, 1.1.1.49), encoded by A4G25_RS01815.
Subsystem: pentose phosphate pathway (oxidative branch) I

- ATP + CoA + octadecenoate => PPi + AMP + Octadecenoyl-CoA in the cytosol. fatty-acid--CoA ligase (octadecenoate), encoded by A4G25_RS09770 and A4G25_RS08190.
Subsystem: Fatty acid activation

- 2-Hydroxymuconate => 4-Oxalocrotonate in the cytosol. 4-oxalocrotonate tautomerase (EC 5.3.2.-, 5.3.2.6), encoded by A4G25_RS02435.
Subsystem: Benzoate degradation

- Pyruvate + L-Aspartate4-semialdehyde => 2 H2O + H+ + Dihydrodipicolinate in the cytosol. L-Aspartate-4-semialdehyde hydro-lyase (adding pyruvate and cyclizing) (EC 4.2.1.52), no gene assigned.
Subsystem: L-lysine biosynthesis I

- UDP + Trehalose 6-phosphate => UDP-glucose + D-glucose-6-phosphate in the cytosol. UDPglucose:D-glucose-6-phosphate 1-alpha-D-glucosyltransferase (EC 2.4.1.15), no gene assigned.
Subsystem: trehalose biosynthesis I

- H2O + NADP + p-Hydroxybenzaldehyde => NADPH + 2 H+ + 4-Hydroxybenzoate in the cytosol. 4-Hydroxybenzaldehyde:NADP+ oxidoreductase (EC 1.2.1.7), no gene assigned.
Subsystem: Toluene degradation

- 15 NADPH + Acetyl-CoA + 22 H+ + 8 Malonyl-CoA => 7 H2O + 15 NADP + 9 CoA + 8 CO2 + octadecenoate in the cytosol. b-ketoacyl synthetase (n-C18:1), no gene assigned.
Subsystem: Fatty acid synthesis